Tryptophan metabolism in Natronococcus occultus SP4
Subsystem of Path2Models BMID000000142326, a genome-scale metabolic model of Natronococcus occultus SP4. It holds 11 reactions and 21 genes.
The model assigns no subsystems; reactions are grouped by the KEGG pathway of their KEGG reaction, so a group may be only a fragment of its pathway. Arrows are two-way because the pipeline did not curate directions.

1. Acetyl-CoA:acetyl-CoA C-acetyltransferase, EC 2.3.1.16, 2.3.1.9
   CoA + acetoacetyl-CoA(4-) ⇌ 2 acetyl-CoA(4-)  (intracellular)
   Genes: NATOC_RS02620 or NATOC_RS03660 or NATOC_RS07285 or NATOC_RS09345 or NATOC_RS13905 or NATOC_RS15315

2. Glutaryl-CoA:(acceptor) 2,3-oxidoreductase (decarboxylating), EC 1.3.8.6, 1.3.99.7
   CO(2) + crotonoyl-CoA(4-) + a reduced electron-transfer flavoprotein ⇌ Electron-transferring flavoprotein + glutaryl-CoA(5-)  (intracellular)
   Genes: NATOC_RS01630

3. R02670, EC 1.11.1.21, 1.11.1.6
   2 H(+) + 2 hydrogen peroxide + 2 superoxide + Cinnavalininate ⇌ 2 3-hydroxyanthranilate + 4 dioxygen  (intracellular)
   Genes: NATOC_RS17405 or katG or katG

4. 5-Hydroxykynurenamine:oxygen oxidoreductase(deaminating)(flavin-containing), EC 1.4.3.4
   H2O + 5-hydroxykynurenamine + dioxygen ⇌ NH4(+) + H2O + hydrogen peroxide + quinoline-4,6-diol  (intracellular)
   Genes: NATOC_RS02780

5. L-tryptophan indole-lyase (deaminating; pyruvate-forming), EC 4.1.99.1
   H2O + L-tryptophan zwitterion ⇌ NH4(+) + pyruvate + indole  (intracellular)
   Genes: NATOC_RS00040

6. 3-Hydroxykynurenamine:oxygen oxidoreductase(deaminating)(flavin-containing), EC 1.4.3.4
   dioxygen + 3-Hydroxykynurenamine ⇌ NH4(+) + hydrogen peroxide + quinoline-4,8-diol  (intracellular)
   Genes: NATOC_RS02780

7. 5-Hydroxytryptamine:oxygen oxidoreductase(deaminating)(flavin-containing), EC 1.4.3.21, 1.4.3.22, 1.4.3.4
   H(+) + H2O + serotonin + dioxygen ⇌ H(+) + (5-hydroxyindol-3-yl)acetaldehyde + NH4(+) + hydrogen peroxide  (intracellular)
   Genes: NATOC_RS02780

8. Tryptamine:oxygen oxidoreductase(deaminating), EC 1.4.3.21, 1.4.3.22, 1.4.3.4
   H(+) + H2O + dioxygen + tryptaminium ⇌ H(+) + NH4(+) + hydrogen peroxide + indole-3-acetaldehyde  (intracellular)
   Genes: NATOC_RS02780

9. Indole-3-acetamide amidohydrolase, EC 3.5.1.4
   H2O + indole-3-acetamide ⇌ NH4(+) + indole-3-acetate  (intracellular)
   Genes: NATOC_RS01465 or NATOC_RS03645 or NATOC_RS05800 or NATOC_RS09625

10. (S)-3-Hydroxybutanoyl-CoA:NAD+ oxidoreductase, EC 1.1.1.157, 1.1.1.211, 1.1.1.35
   H(+) + NADH(2-) + acetoacetyl-CoA(4-) ⇌ (S)-3-hydroxybutanoyl-CoA(4-) + NAD(+)  (intracellular)
   Genes: NATOC_RS03640 or NATOC_RS04690 or NATOC_RS14015 or NATOC_RS06200 or NATOC_RS13245

11. (S)-3-Hydroxybutanoyl-CoA hydro-lyase, EC 4.2.1.-, 4.2.1.116, 4.2.1.17, 4.2.1.55
   H2O + crotonoyl-CoA(4-) ⇌ (S)-3-hydroxybutanoyl-CoA(4-)  (intracellular)
   Genes: NATOC_RS03635 or NATOC_RS06200 or NATOC_RS13245